# Butanoate metabolism - Serratia plymuthica S13
KEGG pathway sry00650
Organism: Serratia plymuthica S13 (Prokaryotes > Bacteria > Enterobacteria > Serratia)
Genes are placed on KEGG's reference pathway by orthology. The organism may not use every step.
Class: Metabolism > Carbohydrate metabolism

## GABA (gamma-Aminobutyrate) shunt (module M00027, partly present)
(1) L-Glutamate => 4-Aminobutanoate. Reaction R00261. No gene is listed for this step.
(2) 4-Aminobutanoate <=> Succinate semialdehyde. 4-Aminobutanoate + 2-Oxoglutarate <=> Succinate semialdehyde + L-Glutamate (R01648, EC 2.6.1.19). Catalysed by 4-aminobutyrate aminotransferase: M621_22475.
(3) Succinate semialdehyde => Succinate. Succinate semialdehyde + NAD+ + H2O <=> Succinate + NADH + H+ (R00713, EC 1.2.1.16). Catalysed by succinate-semialdehyde dehydrogenase / glutarate-semialdehyde dehydrogenase: M621_06955, M621_13150, gabD (M621_15830), gabD (M621_22470). Alternatively: Succinate semialdehyde + NADP+ + H2O <=> Succinate + NADPH + H+ (R00714, EC 1.2.1.16, 1.2.1.79). Catalysed by succinate-semialdehyde dehydrogenase / glutarate-semialdehyde dehydrogenase: M621_06955, M621_13150, gabD.

## Further reactions
* Succinate <=> Fumarate. Quinone + Succinate <=> Hydroquinone + Fumarate (R02164, EC 1.3.5.1). Catalysed by succinate dehydrogenase flavoprotein subunit: sdhA (M621_06365); succinate dehydrogenase iron-sulfur subunit: sdhB (M621_06370); succinate dehydrogenase cytochrome b subunit: sdhC (M621_06355); succinate dehydrogenase membrane anchor subunit: sdhD (M621_06360); succinate dehydrogenase flavoprotein subunit: M621_01480; succinate dehydrogenase iron-sulfur subunit: M621_01475; succinate dehydrogenase subunit C: M621_01470; succinate dehydrogenase subunit D: M621_01465.
* Pyruvate => Acetyl-CoA. Acetyl-CoA + Formate <=> CoA + Pyruvate (R00212, EC 2.3.1.54). Catalysed by formate C-acetyltransferase: M621_08690.
* Pyruvate => (S)-2-Acetolactate. (S)-2-Acetolactate + CO2 <=> 2 Pyruvate (R00226, EC 2.2.1.6). Catalysed by acetolactate synthase I/II/III large subunit: M621_03160, M621_03230, M621_17475, M621_18230, M621_21015, M621_24750; acetolactate synthase I/III small subunit: M621_03155, ilvH (M621_03235); acetolactate synthase II small subunit: ilvM (M621_24745).
* (S)-2-Acetolactate => (R)-Acetoin. (S)-2-Acetolactate <=> (R)-Acetoin + CO2 (R02948, EC 4.1.1.5). Catalysed by acetolactate decarboxylase: M621_18235.
* (R)-Acetoin <=> (R,R)-Butane-2,3-diol. (R,R)-Butane-2,3-diol + NAD+ <=> (R)-Acetoin + NADH + H+ (R02946, EC 1.1.1.4). Catalysed by (R,R)-butanediol dehydrogenase / meso-butanediol dehydrogenase / diacetyl reductase: M621_10495, M621_15990; meso-butanediol dehydrogenase / (S,S)-butanediol dehydrogenase / diacetyl reductase: M621_16790.
* Diacetyl => (R)-Acetoin. (R)-Acetoin + NAD+ <=> Diacetyl + NADH + H+ (R02855, EC 1.1.1.303). Catalysed by (R,R)-butanediol dehydrogenase / meso-butanediol dehydrogenase / diacetyl reductase: M621_10495, M621_15990; meso-butanediol dehydrogenase / (S,S)-butanediol dehydrogenase / diacetyl reductase: M621_16790.
* Diacetyl => (S)-Acetoin. Diacetyl + NADH + H+ <=> (S)-Acetoin + NAD+ (R09078, EC 1.1.1.304). Catalysed by meso-butanediol dehydrogenase / (S,S)-butanediol dehydrogenase / diacetyl reductase: M621_16790; meso-butanediol dehydrogenase / (S,S)-butanediol dehydrogenase / diacetyl reductase: M621_10345.
* (S)-Acetoin <=> (S,S)-Butane-2,3-diol. (S,S)-Butane-2,3-diol + NAD+ <=> (S)-Acetoin + NADH + H+ (R03707, EC 1.1.1.76). Catalysed by meso-butanediol dehydrogenase / (S,S)-butanediol dehydrogenase / diacetyl reductase: M621_16790; meso-butanediol dehydrogenase / (S,S)-butanediol dehydrogenase / diacetyl reductase: M621_10345.
* Pyruvate => Acetyl-CoA. 2 Reduced ferredoxin + Acetyl-CoA + CO2 + 2 H+ <=> 2 Oxidized ferredoxin + Pyruvate + CoA (R01196, EC 1.2.7.1). Catalysed by pyruvate-ferredoxin/flavodoxin oxidoreductase: M621_13420.
* Butanal => Butanoyl-CoA. Butanal + CoA + NAD+ <=> Butanoyl-CoA + NADH + H+ (R01172, EC 1.2.1.10). Catalysed by acetaldehyde dehydrogenase / alcohol dehydrogenase: M621_13890.
* Crotonoyl-CoA => Butanoyl-CoA. Butanoyl-CoA + NAD+ <=> Crotonoyl-CoA + NADH + H+ (R01171, EC 1.3.1.44). Catalysed by enoyl-[acyl-carrier protein] reductase / trans-2-enoyl-CoA reductase (NAD+): M621_09860.
* Crotonoyl-CoA <=> (S)-3-Hydroxybutanoyl-CoA. (S)-3-Hydroxybutanoyl-CoA <=> Crotonoyl-CoA + H2O (R03026, EC 4.2.1.17). Catalysed by enoyl-CoA hydratase: M621_15730; 3-hydroxyacyl-CoA dehydrogenase / enoyl-CoA hydratase / 3-hydroxybutyryl-CoA epimerase: fadJ (M621_17885); 3-hydroxyacyl-CoA dehydrogenase / enoyl-CoA hydratase / 3-hydroxybutyryl-CoA epimerase / enoyl-CoA isomerase: fadB (M621_01080).
* (S)-3-Hydroxybutanoyl-CoA <=> Acetoacetyl-CoA. (S)-3-Hydroxybutanoyl-CoA + NAD+ <=> Acetoacetyl-CoA + NADH + H+ (R01975, EC 1.1.1.35). Catalysed by 3-hydroxyacyl-CoA dehydrogenase / enoyl-CoA hydratase / 3-hydroxybutyryl-CoA epimerase: fadJ; 3-hydroxyacyl-CoA dehydrogenase / enoyl-CoA hydratase / 3-hydroxybutyryl-CoA epimerase / enoyl-CoA isomerase: fadB.
* (S)-3-Hydroxybutanoyl-CoA <=> Acetoacetyl-CoA. (S)-3-Hydroxybutanoyl-CoA + NADP+ <=> Acetoacetyl-CoA + NADPH + H+ (R01976, EC 1.1.1.157). Catalysed by 3-hydroxybutyryl-CoA dehydrogenase: M621_09185, M621_15740, M621_16920.
* (S)-3-Hydroxybutanoyl-CoA <=> (R)-3-Hydroxybutanoyl-CoA (R03276, EC 5.1.2.3). Catalysed by 3-hydroxyacyl-CoA dehydrogenase / enoyl-CoA hydratase / 3-hydroxybutyryl-CoA epimerase: fadJ; 3-hydroxyacyl-CoA dehydrogenase / enoyl-CoA hydratase / 3-hydroxybutyryl-CoA epimerase / enoyl-CoA isomerase: fadB.
* Maleic acid <=> Fumarate (R01087, EC 5.2.1.1). Catalysed by maleate isomerase: M621_11720.
* meso-2,3-Butanediol <=> (S)-Acetoin. meso-2,3-Butanediol + NAD+ <=> (S)-Acetoin + NADH + H+ (R10504, EC 1.1.1.-). Catalysed by (R,R)-butanediol dehydrogenase / meso-butanediol dehydrogenase / diacetyl reductase: M621_10495, M621_15990.
* meso-2,3-Butanediol <=> (R)-Acetoin. meso-2,3-Butanediol + NAD+ <=> (R)-Acetoin + NADH + H+ (R10505, EC 1.1.1.-). Catalysed by meso-butanediol dehydrogenase / (S,S)-butanediol dehydrogenase / diacetyl reductase: M621_16790; meso-butanediol dehydrogenase / (S,S)-butanediol dehydrogenase / diacetyl reductase: M621_10345.

## Compounds on the reference map, across all species
Pyruvate; Acetyl-CoA; L-Glutamate; 2-Oxoglutarate; Succinate; Succinyl-CoA; Fumarate; Methanol; Butanoyl-CoA; Acetoacetate; Acetone; Succinate semialdehyde; Butanoic acid; Acetoacetyl-CoA; 4-Aminobutanoate; (S)-3-Hydroxy-3-methylglutaryl-CoA; (R)-Malate; Diacetyl; (R)-Acetoin; Crotonoyl-CoA; 4-Hydroxybutanoic acid; (R)-3-Hydroxybutanoate; (S)-3-Hydroxybutanoyl-CoA; Maleic acid; Butanal; (S)-Acetoin; Propan-2-ol; Vinylacetyl-CoA; Glutaconyl-1-CoA; Butanoylphosphate; 2-Hydroxyglutarate; (R,R)-Butane-2,3-diol; (S,S)-Butane-2,3-diol; 2-Hydroxyglutaryl-CoA; (R)-3-Hydroxybutanoyl-CoA; (R)-3-((R)-3-Hydroxybutanoyloxy)butanoate; (S)-2-Acetolactate; 1-Butanol; Poly-beta-hydroxybutyrate; 3-Butynoate; 3-Butyn-1-al; 3-Butyn-1-ol; 4-Hydroxybutyryl-CoA; Methyl acetate; meso-2,3-Butanediol; Propane; Butane

## Related pathways
* Glycolysis / Gluconeogenesis; Citrate cycle (TCA cycle); Alanine, aspartate and glutamate metabolism; Arginine and proline metabolism; Pyruvate metabolism; Vitamin B6 metabolism
